Pentose phosphate pathway in Nostoc punctiforme PCC 73102
Subsystem of Nostoc_punctiforme_PCC_73102_net_KBase_model (jackmeersman/ComputationalBiologyResearch), a genome-scale metabolic model of Nostoc punctiforme PCC 73102. It holds 18 reactions and 32 genes.
The model file names no subsystems; reactions are grouped by the subsystem or pathway that their identifiers have in BiGG, VMH, KEGG or MetaCyc, so a group may be only a fragment of its pathway.

1. beta-D-Glucose:NAD+ 1-oxoreductase (rxn01108_c0), EC 1.1.1.118, 1.1.1.47
   NAD + beta-D-Glucose ⇌ NADH + H+ + Gluconolactone  (cytosol_0)
   Genes: ((kb|g.27055.CDS.1160 or kb|g.27055.CDS.3672)) or ((kb|g.27055.CDS.1160 or kb|g.27055.CDS.3672))

2. beta-D-Glucose:NADP+ 1-oxoreductase (rxn01109_c0), EC 1.1.1.119, 1.1.1.47
   NADP + beta-D-Glucose ⇌ NADPH + H+ + Gluconolactone  (cytosol_0)
   Genes: ((kb|g.27055.CDS.1160 or kb|g.27055.CDS.3672)) or ((kb|g.27055.CDS.1160 or kb|g.27055.CDS.3672))

3. D-Glucono-1,5-lactone lactonohydrolase (rxn01107_c0), EC 3.1.1.17
   H2O + Gluconolactone → H+ + GLCN  (cytosol_0)
   Genes: kb|g.27055.CDS.1117 or kb|g.27055.CDS.3605 or kb|g.27055.CDS.3659 or kb|g.27055.CDS.6239

4. ATP:D-Gluconate 6-phosphotransferase (rxn01275_c0), EC 2.7.1.12
   ATP + GLCN ⇌ ADP + H+ + 6-Phospho-D-gluconate  (cytosol_0)
   Genes: ((kb|g.27055.CDS.5375)) or ((kb|g.27055.CDS.5375))

5. 6-Phospho-D-gluconate:NADP+ 2-oxidoreductase (decarboxylating) (rxn01115_c0), EC 1.1.1.351, 1.1.1.44
   NADP + 6-Phospho-D-gluconate → NADPH + CO2 + D-Ribulose5-phosphate  (cytosol_0)
   Genes: kb|g.27055.CDS.3797 or kb|g.27055.CDS.6976 or kb|g.27055.CDS.3258

6. D ribose 5 phosphate aldose ketose isomerase (rxn00777_c0), EC 5.3.1.6
   ribose-5-phosphate ⇌ D-Ribulose5-phosphate  (cytosol_0)
   Genes: kb|g.27055.CDS.1539

7. D-Ribulose-5-phosphate 3-epimerase (rxn01116_c0), EC 5.1.3.1
   D-Ribulose5-phosphate ⇌ D-Xylulose5-phosphate  (cytosol_0)
   Genes: ((kb|g.27055.CDS.1104)) or ((kb|g.27055.CDS.4252 or kb|g.27055.CDS.1002))

8. D Xylulose 5 phosphate D glyceraldehyde 3 phosphate lyase adding phosphate acetyl phosphate forming (rxn01187_c0), EC 4.1.2.22, 4.1.2.9
   Phosphate + D-Xylulose5-phosphate → H2O + Glyceraldehyde3-phosphate + Acetylphosphate  (cytosol_0)
   Genes: kb|g.27055.CDS.2971

9. 2 dehydro 3 deoxy D gluconate 6 phosphate D glyceraldehyde 3 phosphate lyase (rxn03884_c0), EC 4.1.2.-, 4.1.2.14
   2-Keto-3-deoxy-6-phosphogluconate ⇌ Pyruvate + Glyceraldehyde3-phosphate  (cytosol_0)
   Genes: (kb|g.27055.CDS.2678) and (kb|g.27055.CDS.2678)

10. sedoheptulose 7 phosphate D glyceraldehyde 3 phosphate glyceronetransferase (rxn01333_c0), EC 2.2.1.2
   Glyceraldehyde3-phosphate + Sedoheptulose7-phosphate ⇌ D-fructose-6-phosphate + D-Erythrose4-phosphate  (cytosol_0)
   Genes: kb|g.27055.CDS.4247 or kb|g.27055.CDS.6706 or kb|g.27055.CDS.195

11. 2 deoxy D ribose 5 phosphate acetaldehyde lyase D glyceraldehyde 3 phosphate forming (rxn00784_c0), EC 4.1.2.4
   deoxyribose-5-phosphate ⇌ Acetaldehyde + Glyceraldehyde3-phosphate  (cytosol_0)
   Genes: kb|g.27055.CDS.4394

12. Sedoheptulose 7 phosphate D glyceraldehyde 3 phosphate glycolaldehyde transferase (rxn01200_c0), EC 2.2.1.1
   Glyceraldehyde3-phosphate + Sedoheptulose7-phosphate ⇌ ribose-5-phosphate + D-Xylulose5-phosphate  (cytosol_0)
   Genes: kb|g.27055.CDS.4169 or kb|g.27055.CDS.4612 or kb|g.27055.CDS.4854

13. ATP:D-ribose 5-phosphotransferase (rxn00772_c0), EC 2.7.1.15
   ATP + D-Ribose ⇌ ADP + H+ + ribose-5-phosphate  (cytosol_0)
   Genes: kb|g.27055.CDS.2768 or kb|g.27055.CDS.2838

14. ATP D ribose 5 phosphate diphosphotransferase (rxn00770_c0), EC 2.7.6.1
   ATP + ribose-5-phosphate ⇌ AMP + H+ + PRPP  (cytosol_0)
   Genes: kb|g.27055.CDS.2098

15. D-Ribose 1,5-phosphomutase (rxn00778_c0), EC 5.4.2.2, 5.4.2.7
   Ribose 1-phosphate ⇌ ribose-5-phosphate  (cytosol_0)
   Genes: kb|g.27055.CDS.6425 or kb|g.27055.CDS.1270

16. Deoxyribokinase (rxn01987_c0), EC 2.7.1.15
   ADP + H+ + deoxyribose-5-phosphate ⇌ ATP + Thyminose  (cytosol_0)
   Genes: kb|g.27055.CDS.2838 or kb|g.27055.CDS.2768

17. beta-D-Glucose-6-phosphate:NADP+ 1-oxoreductase (rxn01975_c0), EC 1.1.1.49
   NADP + beta-D-Glucose 6-phosphate ⇌ NADPH + H+ + 6-phospho-D-glucono-1-5-lactone  (cytosol_0)
   Genes: kb|g.27055.CDS.4082 or kb|g.27055.CDS.3102 or kb|g.27055.CDS.3388

18. 6-Phospho-D-glucono-1,5-lactone lactonohydrolase (rxn01476_c0), EC 3.1.1.31
   H2O + 6-phospho-D-glucono-1-5-lactone → H+ + 6-Phospho-D-gluconate  (cytosol_0)
   Genes: kb|g.27055.CDS.2614

Genes: kb|g.27055.CDS.1160, kb|g.27055.CDS.3672, kb|g.27055.CDS.2678, kb|g.27055.CDS.1539, kb|g.27055.CDS.2768, kb|g.27055.CDS.2838, kb|g.27055.CDS.1104, kb|g.27055.CDS.4252, kb|g.27055.CDS.1002, kb|g.27055.CDS.2614, kb|g.27055.CDS.4247, kb|g.27055.CDS.6706, kb|g.27055.CDS.195, kb|g.27055.CDS.4394, kb|g.27055.CDS.2098, kb|g.27055.CDS.3797, kb|g.27055.CDS.6976, kb|g.27055.CDS.3258, kb|g.27055.CDS.2971, kb|g.27055.CDS.4169, kb|g.27055.CDS.4612, kb|g.27055.CDS.4854, kb|g.27055.CDS.5375, kb|g.27055.CDS.4082, kb|g.27055.CDS.3102, kb|g.27055.CDS.3388, kb|g.27055.CDS.1117, kb|g.27055.CDS.3605, kb|g.27055.CDS.3659, kb|g.27055.CDS.6239, kb|g.27055.CDS.6425, kb|g.27055.CDS.1270